Selenocompound metabolism in Lactobacillus brevis (strain ATCC 367 / JCM 1170)
Subsystem of Path2Models BMID000000140614, a genome-scale metabolic model of Lactobacillus brevis (strain ATCC 367 / JCM 1170). It holds 4 reactions and 5 genes.
The model assigns no subsystems; reactions are grouped by the KEGG pathway of their KEGG reaction, so a group may be only a fragment of its pathway. Arrows are two-way because the pipeline did not curate directions.

- 2 H(+) + 3 H2O + 3 NADP(+) + hydrogen selenide <=> 5 H(+) + selenous acid + 3 NADPH in the intracellular. Hydrogen selenide:NADP+ oxidoreductase (EC 1.8.1.2, 1.8.1.9), encoded by LVIS_0645 or LVIS_1813.
- diphosphate(3-) + AMP + Sem-tRNA(Met) <=> L-selenomethionine + ATP + tRNA(Met) in the intracellular. Selenomethionine:tRNAMet ligase (AMP-forming) (EC 6.1.1.10), encoded by LVIS_0455.
- 2 H(+) + NH4(+) + pyruvate + selenohomocysteine <=> 2 H(+) + L-selenocystathionine + H2O in the intracellular. Selenocystathionine L-homocysteine-lyase (deaminating) (EC 4.4.1.8), encoded by LVIS_0300 or MetaCyc_GJ8S_300_MONOMER.
- 2 H2O + 2 NADP(+) + methylselenol <=> 2 H(+) + Methylselenic acid + 2 NADPH in the intracellular. methaneselenol:NADP+ oxidoreductase (EC 1.8.1.9), encoded by LVIS_0645 or LVIS_1813.